filtered-Reactions.tbl (DriesClose/Validation-PaRMMoSaHN): partial TCA cycle (obligate autotrophs)
Organism: an organism or community that the file does not name
22 reactions and 7 genes.

- H2O + Acetyl-CoA + Oxaloacetate => H+ + CoA + Citrate in the cytosol. acetyl-CoA:oxaloacetate C-acetyltransferase (thioester-hydrolysing) (EC 2.3.3.3, 2.3.3.16, 2.3.3.1, 4.1.3.7), encoded by OCPOBL_08480. KEGG R00351; MetaNetX MNXR96920.
- Citrate <=> Isocitrate in the cytosol. citrate hydroxymutase (EC 4.2.1.3, 4.2.1.4), encoded by OCPOBL_09740 or OCPOBL_16570. KEGG R01324; MetaNetX MNXR95384.
- NADP + Isocitrate => CO2 + 2-Oxoglutarate + NADPH in the cytosol. Isocitrate:NADP+ oxidoreductase (decarboxylating) (EC 1.1.1.42), encoded by OCPOBL_08470. KEGG R00267; MetaNetX MNXR100781.
- NADP + Isocitrate <=> H+ + NADPH + Oxalosuccinate in the cytosol. Isocitrate:NADP+ oxidoreductase (decarboxylating) (EC 1.1.1.42), encoded by OCPOBL_08470. KEGG R01899; MetaNetX MNXR105340.
- H+ + Oxalosuccinate => CO2 + 2-Oxoglutarate in the cytosol. oxalosuccinate carboxy-lyase (2-oxoglutarate-forming) (EC 1.1.1.42), encoded by OCPOBL_08470. KEGG R00268; MetaNetX MNXR105305.
- NADP + D-threo-Isocitric acid <=> H+ + NADPH + Oxalosuccinate in the cytosol. Isocitrate:NADP+ oxidoreductase (EC 1.1.1.42), encoded by OCPOBL_08470.
- NADP + D-erythro-Isocitric acid <=> H+ + NADPH + Oxalosuccinate in the cytosol. Isocitrate:NADP+ oxidoreductase (EC 1.1.1.42), encoded by OCPOBL_08470.
- Isocitrate <=> H2O + cis-Aconitate in the cytosol. isocitrate hydro-lyase (cis-aconitate-forming) (EC 4.2.1.3, 4.2.1.4), encoded by OCPOBL_09740 or OCPOBL_16570. KEGG R01900; MetaNetX MNXR95387.
- Citrate <=> H2O + cis-Aconitate in the cytosol. citrate hydro-lyase (cis-aconitate-forming) (EC 4.2.1.3, 4.2.1.4), encoded by OCPOBL_09740 or OCPOBL_16570. KEGG R01325; MetaNetX MNXR95386.
- D-threo-Isocitric acid <=> H2O + cis-Aconitate in the cytosol. isocitrate hydro-lyase (cis-aconitate-forming) (EC 4.2.1.3, 4.2.1.4), encoded by OCPOBL_09740 or OCPOBL_16570.
- D-erythro-Isocitric acid <=> H2O + cis-Aconitate in the cytosol. isocitrate hydro-lyase (cis-aconitate-forming) (EC 4.2.1.3, 4.2.1.4), encoded by OCPOBL_09740 or OCPOBL_16570.
- Citrate <=> D-threo-Isocitric acid in the cytosol. citrate hydroxymutase (EC 4.2.1.3, 4.2.1.4), encoded by OCPOBL_09740 or OCPOBL_16570.
- NADP + D-threo-Isocitric acid => CO2 + 2-Oxoglutarate + NADPH in the cytosol. Isocitrate:NADP+ oxidoreductase (decarboxylating) (EC 1.1.1.42), encoded by OCPOBL_08470.
- Citrate <=> D-erythro-Isocitric acid in the cytosol. citrate hydroxymutase (EC 4.2.1.3, 4.2.1.4), encoded by OCPOBL_09740 or OCPOBL_16570.
- NADP + D-erythro-Isocitric acid => CO2 + 2-Oxoglutarate + NADPH in the cytosol. Isocitrate:NADP+ oxidoreductase (decarboxylating) (EC 1.1.1.42), encoded by OCPOBL_08470.
- L-Malate <=> H2O + Fumarate in the cytosol. (S)-malate hydro-lyase (fumarate-forming) (EC 4.2.1.2), encoded by OCPOBL_10285. KEGG R01082; MetaNetX MNXR99705.
- Fumarate + Menaquinol 8 => Succinate + Menaquinone 8 in the cytosol. fumarate reductase (EC 1.3.5.1), encoded by OCPOBL_14030 or OCPOBL_14035.
- Succinate + Ubiquinone-8 => Fumarate + Ubiquinol-8 in the cytosol. fumarate reductase complex (i.e. FRD, involved in anaerobic respiration, repressed in aerobic respiration) (EC 1.3.5.1), encoded by OCPOBL_14030 or OCPOBL_14035.
- Fumarate + 2-Demethylmenaquinol 8 => Succinate + 2-Demethylmenaquinone 8 in the cytosol. fumarate reductase (EC 1.3.5.1), encoded by OCPOBL_14030 or OCPOBL_14035.
- Succinate + Ubiquinone-6 => Fumarate + Ubiquinol-6 in the cytosol. Succinic dehydrogenase (EC 1.3.5.1), encoded by OCPOBL_14030 or OCPOBL_14035.
- Fumarate [cytosol] + mql7 [extracellular space] <=> Succinate [cytosol] + Menaquinone 7 [extracellular space]. succinate dehydrogenase (menaquinol 7:0 proton) (EC 1.3.5.1), encoded by OCPOBL_14030 or OCPOBL_14035.
- Fumarate [cytosol] + methymenaquinol 7 [extracellular space] => Succinate [cytosol] + methylmenaquinone 7 [extracellular space]. succinate dehydrogenase (methylmenaquinol 7: 0proton) (EC 1.3.5.1), encoded by OCPOBL_14030 or OCPOBL_14035.

Genes: OCPOBL_08470, OCPOBL_08480, OCPOBL_10285, OCPOBL_09740, OCPOBL_16570, OCPOBL_14030, OCPOBL_14035